Peptide metabolism in Bacillus atrophaeus UCMB 5137
Subsystem of AGORA2 Bacillus atrophaeus UCMB 5137, a genome-scale metabolic model of Bacillus atrophaeus UCMB 5137, version 2.01. It holds 19 reactions and 6 genes.

1. alpha-amino acid:NAD+ oxidoreductase (deaminating)
   alpha-Amino acid + H2O + NAD+ <=> 2-Oxocarboxylate + NADH + Ammonium  (cytosol)
   Genes: D068_RS09650 or WP_010789160.1

2. Hydrolysis of L-alanyl-L-aspartate, EC 3.4.11.23
   L-alanyl-L-aspartate + H2O <=> L-alanine + L-aspartate  (cytosol)
   Genes: (D068_RS02070 or D068_RS19730) or D068_RS14820 or D068_RS09845
   MetaNetX MNXR63966

3. Hydrolysis of L-alanyl-L-glutamine, EC 3.4.11.23
   L-alanyl-L-glutamine + H2O <=> L-alanine + L-glutamine  (cytosol)
   Genes: (D068_RS19730 or D068_RS02070) or D068_RS14820 or D068_RS09845
   MetaNetX MNXR63967

4. Hydrolysis of L-alanyl-L-glutamate, EC 3.4.11.23
   L-alanyl-L-glutamate + H2O <=> L-alanine + L-glutamate  (cytosol)
   Genes: (D068_RS02070 or D068_RS19730) or D068_RS14820 or D068_RS09845
   MetaNetX MNXR46338

5. Hydrolysis of L-alanylglycine, EC 3.4.11.23
   L-alanylglycine + H2O <=> L-alanine + Glycine  (cytosol)
   Genes: (D068_RS19730 or D068_RS02070) or D068_RS14820 or D068_RS09845
   MetaNetX MNXR63968

6. Hydrolysis of L-alanyl-L-histidine, EC 3.4.11.23
   L-alanyl-L-histidine + H2O <=> L-alanine + L-histidine  (cytosol)
   Genes: (D068_RS02070 or D068_RS19730) or D068_RS14820 or D068_RS09845
   MetaNetX MNXR63969

7. Hydrolysis of L-alanyl-L-leucine, EC 3.4.11.23
   L-alanyl-L-leucine + H2O <=> L-alanine + L-leucine  (cytosol)
   Genes: (D068_RS19730 or D068_RS02070) or D068_RS14820 or D068_RS09845
   MetaNetX MNXR14387

8. Hydrolysis of L-alanyl-L-threonine, EC 3.4.11.23
   L-alanyl-L-threonine + H2O <=> L-alanine + L-threonine  (cytosol)
   Genes: (D068_RS19730 or D068_RS02070) or D068_RS14820 or D068_RS09845
   MetaNetX MNXR80879

9. Hydrolysis of L-methionyl-L-alanine, EC 3.4.11.23
   H2O + L-methionyl-L-alanine <=> L-alanine + L-methionine  (cytosol)
   Genes: (D068_RS02070 or D068_RS19730) or D068_RS14820 or D068_RS09845
   MetaNetX MNXR80876

10. Hydrolysis of Glycyl-L-methionine, EC 3.4.11.23
   Glycyl-L-methionine + H2O <=> Glycine + L-methionine  (cytosol)
   Genes: (D068_RS02070 or D068_RS19730) or D068_RS14820 or D068_RS09845
   MetaNetX MNXR63965

11. Hydrolysis of Glycyl-L-asparagine, EC 3.4.11.23
   Glycyl-L-asparagine + H2O <=> L-asparagine + Glycine  (cytosol)
   Genes: (D068_RS19730 or D068_RS02070) or D068_RS14820 or D068_RS09845
   MetaNetX MNXR63971

12. Hydrolysis of Glycyl-L-aspartate, EC 3.4.11.23
   Glycyl-L-aspartate + H2O <=> L-aspartate + Glycine  (cytosol)
   Genes: (D068_RS02070 or D068_RS19730) or D068_RS14820 or D068_RS09845
   MetaNetX MNXR63975

13. Hydrolysis of Glycyl-L-glutamine, EC 3.4.11.23
   Glycyl-L-glutamine + H2O <=> L-glutamine + Glycine  (cytosol)
   Genes: (D068_RS19730 or D068_RS02070) or D068_RS14820 or D068_RS09845
   MetaNetX MNXR63972

14. Hydrolysis of Glycyl-L-glutamate, EC 3.4.11.23
   Glycyl-L-glutamate + H2O <=> L-glutamate + Glycine  (cytosol)
   Genes: (D068_RS02070 or D068_RS19730) or D068_RS14820 or D068_RS09845
   MetaNetX MNXR63973

15. Hydrolysis of Glycylleucine, EC 3.4.11.2
   Glycylleucine + H2O <=> Glycine + L-leucine  (cytosol)
   Genes: (D068_RS19730 or D068_RS02070) or D068_RS14820 or D068_RS09845
   MetaNetX MNXR100349

16. Hydrolysis of Glycylphenylalanine, EC 3.4.11.2
   Glycylphenylalanine + H2O <=> Glycine + L-phenylalanine  (cytosol)
   Genes: (D068_RS19730 or D068_RS02070) or D068_RS14820 or D068_RS09845
   MetaNetX MNXR100357

17. Hydrolysis of Prolylglycine, EC 3.4.13.18
   Glycylproline + H2O <=> Glycine + L-proline  (cytosol)
   Genes: (D068_RS19730 or D068_RS02070) or D068_RS14820 or D068_RS09845
   MetaNetX MNXR100360

18. Hydrolysis of Glycyl-L-tyrosine, EC 3.4.11.23
   Glycyl-L-tyrosine + H2O <=> Glycine + L-tyrosine  (cytosol)
   Genes: (D068_RS19730 or D068_RS02070) or D068_RS14820 or D068_RS09845
   MetaNetX MNXR29607

19. Gly-Cys aminopeptidase
   Gly-Cys + H2O => L-cysteine + Glycine  (cytosol)
   Genes: (D068_RS19730 or D068_RS02070) or D068_RS14820 or D068_RS09845
   MetaNetX MNXR29604